Phosphatidylethanolamine Biosynthesis PE(18:4(6Z,9Z,12Z,15Z)/22:1(13Z)) (SMP0087754, PW088773)

Organism: Rattus norvegicus
Category: Metabolite Pathway / Metabolic
Propagated by homology from PW016267

Summary:
Phosphatidylethanolamines (PE) are a class of phospholipids that incorporate a phosphoric acid headgroup into a diacylglycerol backbone. They are the second most abundant phospholipid in eukaryotic cell membranes, and contrary to phosphatidylcholine, it is concentrated with phosphatidylserine in the cell membrane's inner leaflet. In the visualization, all enzymes that are dark green in colour are membrane-localized. The first pathway synthesizes phosphatidylethanolamine from ethanolamine via the Kennedy pathway. First, the cytosol-localized enzyme choline/ethanolamine kinase catalyzes the conversion of choline into phosphocholine. Second, choline-phosphate cytidylyltransferase, localized to the endoplasmic reticulum membrane, catalyzes the conversion of phosphocholine to CDP-choline. Last, choline/ethanolaminephosphotransferase catalyzes phosphatidylcholine biosynthesis from CDP-choline. It requires either magnesium or manganese ions as cofactors. Phosphatidylethanolamine is also synthesized from phosphatidylserine at the mitochondrial inner membrane by phosphatidylserine decarboxylase. Phosphatidylserine, itself, is synthesized using a base-exchange reaction with phosphatidylcholine. This reaction is catalyzed by phosphatidylserine synthase which is located in the endoplasmic reticulum membrane.

Reactions and transport:
1. PC(18:4(6Z,9Z,12Z,15Z)/22:1(13Z)) + L-Serine => Choline + PS(18:4(6Z,9Z,12Z,15Z)/22:1(13Z)); enzyme: Phosphatidylserine synthase 1 (Ptdss1); EC 2.7.8.-
2. Transport: PS(18:4(6Z,9Z,12Z,15Z)/22:1(13Z)) [Endoplasmic Reticulum Membrane] => PS(18:4(6Z,9Z,12Z,15Z)/22:1(13Z)) [Mitochondrial Inner Membrane]
3. PS(18:4(6Z,9Z,12Z,15Z)/22:1(13Z)) => PE(18:4(6Z,9Z,12Z,15Z)/22:1(13Z)) + Carbon dioxide; enzyme: Phosphatidylserine decarboxylase proenzyme, mitochondrial (Pisd)
4. Transport: PE(18:4(6Z,9Z,12Z,15Z)/22:1(13Z)) [Endoplasmic Reticulum Membrane] => PE(18:4(6Z,9Z,12Z,15Z)/22:1(13Z)) [Mitochondrial Inner Membrane]
5. Ethanolamine + Adenosine triphosphate => Adenosine diphosphate + Hydrogen Ion + O-Phosphoethanolamine; enzyme: Choline/ethanolamine kinase (Chka); EC 2.7.1.82
6. Cytidine triphosphate + O-Phosphoethanolamine => CDP-Ethanolamine + Pyrophosphate; enzyme: Ethanolamine-phosphate cytidylyltransferase (Pcyt2); EC 2.7.7.14
7. DG(18:4(6Z,9Z,12Z,15Z)/22:1(13Z)/0:0) + CDP-Ethanolamine => Cytidine monophosphate + PE(18:4(6Z,9Z,12Z,15Z)/22:1(13Z)); enzyme: Cholinephosphotransferase 1 (Chpt1)

Linked pathways:
Phosphatidylcholine Biosynthesis via PC(18:4(6Z,9Z,12Z,15Z)/22:1(13Z))

Proteins:
Phosphatidylserine decarboxylase proenzyme, mitochondrial (Pisd, D3ZAW2); Phosphatidylserine synthase 1 (Ptdss1, Q5PQL5); Ethanolamine-phosphate cytidylyltransferase (Pcyt2, O88637); Choline kinase alpha (Chka, Q01134); Cholinephosphotransferase 1 (Chpt1, Q66H21)

Metabolites:
Adenosine diphosphate; Adenosine triphosphate; CDP-Ethanolamine; Carbon dioxide; Choline; Cytidine monophosphate; Cytidine triphosphate; DG(18:4(6Z,9Z,12Z,15Z)/22:1(13Z)/0:0); Ethanolamine; Hydrogen Ion; L-Serine; O-Phosphoethanolamine; PC(18:4(6Z,9Z,12Z,15Z)/22:1(13Z)); PE(18:4(6Z,9Z,12Z,15Z)/22:1(13Z)); PS(18:4(6Z,9Z,12Z,15Z)/22:1(13Z)); Pyrophosphate

References:
PMID 15057822, PMID 15632090, PMID 22673903, PMID 15489334, PMID 6862014, PMID 2618245